A KEGG organism pathway
Organism: Chthonomonas calidirosea (Prokaryotes > Bacteria > Armatimonadota > Chthonomonas) (part 2 of 6)
Derived from the reference map by orthology, which does not show that the pathway is active here.

## Reaction sequence 10
6. UDP-N-acetyl-3-(1-carboxyvinyl)-D-glucosamine <=> UDP-N-acetylmuramate. UDP-N-acetylmuramate + NAD+ <=> UDP-N-acetyl-3-(1-carboxyvinyl)-D-glucosamine + NADH + H+ (R03191, EC 1.3.1.98). Catalysed by UDP-N-acetylmuramate dehydrogenase: CCALI_01055. Alternatively: UDP-N-acetylmuramate + NADP+ <=> UDP-N-acetyl-3-(1-carboxyvinyl)-D-glucosamine + NADPH + H+ (R03192, EC 1.3.1.98). Catalysed by UDP-N-acetylmuramate dehydrogenase: CCALI_01055.

## Reaction sequence 11 (genes listed for only part of it)
1. Geranylgeranyl diphosphate <=> Prephytoene diphosphate. 2 Geranylgeranyl diphosphate <=> Diphosphate + Prephytoene diphosphate (R02065, EC 2.5.1.32). Catalysed by 15-cis-phytoene synthase: CCALI_01286.
2. Prephytoene diphosphate <=> 15-cis-Phytoene. Prephytoene diphosphate <=> Diphosphate + 15-cis-Phytoene (R04218, EC 2.5.1.32). Catalysed by 15-cis-phytoene synthase: CCALI_01286.
3. 15-cis-Phytoene <=> 15,9'-dicis-Phytofluene. Reaction R09653. No gene is listed for this step.
4. 15,9'-dicis-Phytofluene <=> 9,15,9'-tricis-zeta-Carotene. Reaction R09654. No gene is listed for this step.
5. 9,15,9'-tricis-zeta-Carotene <=> 9,9'-dicis-zeta-Carotene. Reaction R09655. No gene is listed for this step.
6. 9,9'-dicis-zeta-Carotene <=> 7,9,9'-tricis-Neurosporene. Reaction R09656. No gene is listed for this step.
7. 7,9,9'-tricis-Neurosporene <=> 7,9,7',9'-tetracis-Lycopene. Reaction R09658. No gene is listed for this step.
8. 7,9,7',9'-tetracis-Lycopene <=> Lycopene. Reaction R07512. No gene is listed for this step.
9. From the product of step 2: 15-cis-Phytoene <=> all-trans-Phytofluene. 15-cis-Phytoene + Acceptor <=> all-trans-Phytofluene + Reduced acceptor (R09692, EC 1.3.99.28, 1.3.99.29, 1.3.99.31). Catalysed by phytoene desaturase: CCALI_00263.
10. all-trans-Phytofluene <=> all-trans-zeta-Carotene. all-trans-Phytofluene + Acceptor <=> all-trans-zeta-Carotene + Reduced acceptor (R04787, EC 1.3.99.28, 1.3.99.29, 1.3.99.31). Catalysed by phytoene desaturase: CCALI_00263.
11. all-trans-zeta-Carotene <=> all-trans-Neurosporene. all-trans-zeta-Carotene + Reduced acceptor + Oxygen <=> all-trans-Neurosporene + 2 H2O + Acceptor (R04798, EC 1.3.99.26, 1.3.99.28, 1.3.99.31). Catalysed by phytoene desaturase: CCALI_00263.
12. all-trans-Neurosporene <=> Lycopene. all-trans-Neurosporene + Reduced acceptor + Oxygen <=> Lycopene + Acceptor + 2 H2O (R04800, EC 1.3.99.26, 1.3.99.31). Catalysed by phytoene desaturase: CCALI_00263.

## Reaction sequence 12
1. Ammonia <=> L-Glutamine. ATP + L-Glutamate + Ammonia <=> ADP + Orthophosphate + L-Glutamine (R00253, EC 6.3.1.2). Catalysed by glutamine synthetase: CCALI_01633.
2. L-Glutamine <=> Carbamoyl phosphate. 2 ATP + L-Glutamine + HCO3- + H2O <=> 2 ADP + Orthophosphate + L-Glutamate + Carbamoyl phosphate (R00575, EC 6.3.5.5). Catalysed by carbamoyl-phosphate synthase large subunit: CCALI_00107, CCALI_00110; carbamoyl-phosphate synthase small subunit: CCALI_00114.
3. Carbamoyl phosphate <=> L-Citrulline. Carbamoyl phosphate + L-Ornithine <=> Orthophosphate + L-Citrulline (R01398, EC 2.1.3.3). Catalysed by ornithine carbamoyltransferase: CCALI_02164.
4. L-Citrulline <=> N-(L-Arginino)succinate. ATP + L-Citrulline + L-Aspartate <=> AMP + Diphosphate + N-(L-Arginino)succinate (R01954, EC 6.3.4.5). Catalysed by argininosuccinate synthase: CCALI_02165.
5. N-(L-Arginino)succinate <=> L-Arginine. N-(L-Arginino)succinate <=> Fumarate + L-Arginine (R01086, EC 4.3.2.1). Catalysed by argininosuccinate lyase: CCALI_02166.
6. L-Arginine <=> CO2 + Ammonia. L-Arginine + 2 H2O <=> L-Ornithine + CO2 + 2 Ammonia (R13308, EC 3.5.3.27). Catalysed by arginine dihydrolase: CCALI_00210.

## Reaction sequence 13
1. L-Glutamate <=> N-Acetyl-L-glutamate. Acetyl-CoA + L-Glutamate <=> CoA + N-Acetyl-L-glutamate (R00259, EC 2.3.1.1). Catalysed by glutamate N-acetyltransferase / amino-acid N-acetyltransferase: CCALI_02161.
2. N-Acetyl-L-glutamate <=> N-Acetyl-L-glutamate 5-phosphate. ATP + N-Acetyl-L-glutamate <=> ADP + N-Acetyl-L-glutamate 5-phosphate (R02649, EC 2.7.2.8). Catalysed by acetylglutamate kinase: CCALI_02162.
3. N-Acetyl-L-glutamate 5-phosphate <=> N-Acetyl-L-glutamate 5-semialdehyde. N-Acetyl-L-glutamate 5-semialdehyde + Orthophosphate + NADP+ <=> N-Acetyl-L-glutamate 5-phosphate + NADPH + H+ (R03443, EC 1.2.1.38). Catalysed by N-acetyl-gamma-glutamyl-phosphate reductase: CCALI_02160.
4. N-Acetyl-L-glutamate 5-semialdehyde <=> N-Acetylornithine. N-Acetylornithine + 2-Oxoglutarate <=> N-Acetyl-L-glutamate 5-semialdehyde + L-Glutamate (R02283, EC 2.6.1.11). Catalysed by acetylornithine/N-succinyldiaminopimelate aminotransferase: CCALI_02163.
5. N-Acetylornithine <=> L-Ornithine. N-Acetylornithine + L-Glutamate <=> L-Ornithine + N-Acetyl-L-glutamate (R02282, EC 2.3.1.35). Catalysed by glutamate N-acetyltransferase / amino-acid N-acetyltransferase: CCALI_02161.

## Reaction sequence 14
1. IMP <=> Xanthosine 5'-phosphate. IMP + NAD+ + H2O <=> Xanthosine 5'-phosphate + NADH + H+ (R01130, EC 1.1.1.205). Catalysed by IMP dehydrogenase: CCALI_02239.
2. Xanthosine 5'-phosphate <=> GMP. ATP + Xanthosine 5'-phosphate + Ammonia <=> AMP + Diphosphate + GMP (R01230, EC 6.3.5.2). Catalysed by GMP synthase (glutamine-hydrolysing): CCALI_00432, CCALI_02368. Alternatively: ATP + Xanthosine 5'-phosphate + L-Glutamine + H2O <=> AMP + Diphosphate + GMP + L-Glutamate (R01231, EC 6.3.5.2). Catalysed by GMP synthase (glutamine-hydrolysing): CCALI_00432, CCALI_02368.
3. GMP <=> GDP. ATP + GMP <=> ADP + GDP (R00332, EC 2.7.4.8). Catalysed by guanylate kinase: CCALI_01793.
4. GDP <=> GTP. ATP + GDP <=> ADP + GTP (R00330, EC 2.7.4.6). Catalysed by nucleoside-diphosphate kinase: CCALI_01204.

## Reaction sequence 15
1. UMP <=> UDP. ATP + UMP <=> ADP + UDP (R00158, EC 2.7.4.22). Catalysed by uridylate kinase: CCALI_01531.
2. UDP <=> UTP. ATP + UDP <=> ADP + UTP (R00156, EC 2.7.4.6). Catalysed by nucleoside-diphosphate kinase: CCALI_01204.
3. UTP <=> CTP. ATP + UTP + Ammonia <=> ADP + Orthophosphate + CTP (R00571, EC 6.3.4.2). Catalysed by CTP synthase: CCALI_02004. Alternatively: ATP + UTP + L-Glutamine + H2O <=> ADP + Orthophosphate + CTP + L-Glutamate (R00573, EC 6.3.4.2). Catalysed by CTP synthase: CCALI_02004.
4. CTP <=> CDP. ATP + CDP <=> ADP + CTP (R00570, EC 2.7.4.6). Catalysed by nucleoside-diphosphate kinase: CCALI_01204.

## Reaction sequence 16
1. Oxaloacetate + Acetyl-CoA <=> Citrate. Citrate + CoA <=> Acetyl-CoA + H2O + Oxaloacetate (R00351, EC 2.3.3.1, 2.3.3.5). Catalysed by citrate synthase: CCALI_01498; 2-methylcitrate synthase: CCALI_01310.
2. Citrate <=> Isocitrate. Citrate <=> cis-Aconitate + H2O (R01325, EC 4.2.1.3). Catalysed by aconitate hydratase A / 2-methylisocitrate dehydratase: CCALI_02547. Then: Isocitrate <=> cis-Aconitate + H2O (R01900, EC 4.2.1.3). Catalysed by aconitate hydratase A / 2-methylisocitrate dehydratase: CCALI_02547. Alternatively: Citrate <=> Isocitrate (R01324, EC 4.2.1.3). Catalysed by aconitate hydratase A / 2-methylisocitrate dehydratase: CCALI_02547.
3. Isocitrate <=> 2-Oxoglutarate. Isocitrate + NAD+ <=> 2-Oxoglutarate + CO2 + NADH + H+ (R00709, EC 1.1.1.41). Catalysed by isocitrate dehydrogenase (NAD+): CCALI_00259, CCALI_00772.

## Reaction sequence 17
1. L-Aspartate <=> Iminoaspartate. L-Aspartate + Oxygen <=> Iminoaspartate + Hydrogen peroxide (R00481, EC 1.4.3.16). Catalysed by L-aspartate oxidase: CCALI_00938.
2. Iminoaspartate <=> Quinolinate. Quinolinate + 2 H2O + Orthophosphate <=> Iminoaspartate + Glycerone phosphate (R04292, EC 2.5.1.72). Catalysed by quinolinate synthase: CCALI_02452.
3. Quinolinate <=> Nicotinate D-ribonucleotide. Nicotinate D-ribonucleotide + Diphosphate + CO2 <=> Quinolinate + 5-Phospho-alpha-D-ribose 1-diphosphate (R03348, EC 2.4.2.19). Catalysed by nicotinate-nucleotide pyrophosphorylase (carboxylating): CCALI_00718.
4. Nicotinate D-ribonucleotide <=> Deamino-NAD+. ATP + Nicotinate D-ribonucleotide <=> Diphosphate + Deamino-NAD+ (R03005, EC 2.7.7.18). Catalysed by nicotinate-nucleotide adenylyltransferase: CCALI_00654.
5. Deamino-NAD+ <=> NAD+. ATP + Deamino-NAD+ + Ammonia <=> AMP + Diphosphate + NAD+ (R00189, EC 6.3.1.5). Catalysed by NAD+ synthase: CCALI_02346.

## Reaction sequence 18
1. Pantothenate <=> D-4'-Phosphopantothenate. ATP + Pantothenate <=> ADP + D-4'-Phosphopantothenate (R03018, EC 2.7.1.33). Catalysed by type III pantothenate kinase: CCALI_00680.
2. D-4'-Phosphopantothenate <=> (R)-4'-Phosphopantothenoyl-L-cysteine. CTP + D-4'-Phosphopantothenate + L-Cysteine <=> CMP + Diphosphate + (R)-4'-Phosphopantothenoyl-L-cysteine (R04231, EC 6.3.2.5). Catalysed by phosphopantothenoylcysteine decarboxylase / phosphopantothenate---cysteine ligase: CCALI_01794.
3. (R)-4'-Phosphopantothenoyl-L-cysteine <=> Pantetheine 4'-phosphate. (R)-4'-Phosphopantothenoyl-L-cysteine <=> Pantetheine 4'-phosphate + CO2 (R03269, EC 4.1.1.36). Catalysed by phosphopantothenoylcysteine decarboxylase / phosphopantothenate---cysteine ligase: CCALI_01794.
4. Pantetheine 4'-phosphate <=> Dephospho-CoA. ATP + Pantetheine 4'-phosphate <=> Diphosphate + Dephospho-CoA (R03035, EC 2.7.7.3). Catalysed by pantetheine-phosphate adenylyltransferase: CCALI_00245.
5. Dephospho-CoA <=> CoA. ATP + Dephospho-CoA <=> ADP + CoA (R00130, EC 2.7.1.24). Catalysed by dephospho-CoA kinase: CCALI_02607.

## Reaction sequence 19
1. IMP <=> N6-(1,2-Dicarboxyethyl)-AMP. GTP + IMP + L-Aspartate <=> GDP + Orthophosphate + N6-(1,2-Dicarboxyethyl)-AMP (R01135, EC 6.3.4.4). Catalysed by adenylosuccinate synthase: CCALI_01083.
2. N6-(1,2-Dicarboxyethyl)-AMP <=> AMP. N6-(1,2-Dicarboxyethyl)-AMP <=> Fumarate + AMP (R01083, EC 4.3.2.2). Catalysed by adenylosuccinate lyase: CCALI_02913.
3. AMP <=> ADP. ATP + AMP <=> 2 ADP (R00127, EC 2.7.4.3). Catalysed by adenylate kinase: CCALI_02884.
4. ADP <=> ATP. ATP + NDP <=> ADP + Nucleoside triphosphate (R00331, EC 2.7.4.6). Catalysed by nucleoside-diphosphate kinase: CCALI_01204.

## Reaction sequence 20
1. D-Ribulose 5-phosphate <=> D-Arabinose 5-phosphate. D-Arabinose 5-phosphate <=> D-Ribulose 5-phosphate (R01530, EC 5.3.1.13). Catalysed by arabinose-5-phosphate isomerase: CCALI_00986.
2. D-Arabinose 5-phosphate <=> 3-Deoxy-D-manno-octulosonate 8-phosphate. 3-Deoxy-D-manno-octulosonate 8-phosphate + Orthophosphate <=> Phosphoenolpyruvate + D-Arabinose 5-phosphate + H2O (R03254, EC 2.5.1.55). Catalysed by 2-dehydro-3-deoxyphosphooctonate aldolase (KDO 8-P synthase): CCALI_01890.
3. 3-Deoxy-D-manno-octulosonate 8-phosphate <=> 3-Deoxy-D-manno-octulosonate. 3-Deoxy-D-manno-octulosonate 8-phosphate + H2O <=> 3-Deoxy-D-manno-octulosonate + Orthophosphate (R03350, EC 3.1.3.45). Catalysed by 3-deoxy-D-manno-octulosonate 8-phosphate phosphatase (KDO 8-P phosphatase): CCALI_00454.
4. 3-Deoxy-D-manno-octulosonate <=> CMP-3-deoxy-D-manno-octulosonate. CTP + 3-Deoxy-D-manno-octulosonate <=> Diphosphate + CMP-3-deoxy-D-manno-octulosonate (R03351, EC 2.7.7.38). Catalysed by 3-deoxy-manno-octulosonate cytidylyltransferase (CMP-KDO synthetase): CCALI_02671.

## Reaction sequence 21
1. Tetrahydrofolate <=> 5,10-Methylenetetrahydrofolate. 5,10-Methylenetetrahydrofolate + Glycine + H2O <=> Tetrahydrofolate + L-Serine (R00945, EC 2.1.2.1). Catalysed by glycine hydroxymethyltransferase: CCALI_02644.
2. 5,10-Methylenetetrahydrofolate <=> 5,10-Methenyltetrahydrofolate. 5,10-Methylenetetrahydrofolate + NADP+ <=> 5,10-Methenyltetrahydrofolate + NADPH (R01220, EC 1.5.1.5). Catalysed by methylenetetrahydrofolate dehydrogenase (NADP+) / methenyltetrahydrofolate cyclohydrolase: CCALI_02318.
3. 5,10-Methenyltetrahydrofolate <=> 10-Formyltetrahydrofolate. 5,10-Methenyltetrahydrofolate + H2O <=> 10-Formyltetrahydrofolate + H+ (R01655, EC 3.5.4.9). Catalysed by methylenetetrahydrofolate dehydrogenase (NADP+) / methenyltetrahydrofolate cyclohydrolase: CCALI_02318.
4. 10-Formyltetrahydrofolate <=> Tetrahydrofolate. Tetrahydrofolate + Formate + ATP <=> ADP + Orthophosphate + 10-Formyltetrahydrofolate (R00943, EC 6.3.4.3). Catalysed by formate--tetrahydrofolate ligase: CCALI_00064.

## Reaction sequence 22
1. Glycine + Lipoylprotein <=> [Protein]-S8-aminomethyldihydrolipoyllysine + CO2 (R03425, EC 1.4.4.2). Catalysed by glycine cleavage system P protein (glycine dehydrogenase) subunit 1: CCALI_00425; glycine cleavage system P protein (glycine dehydrogenase) subunit 2: CCALI_00426.
2. [Protein]-S8-aminomethyldihydrolipoyllysine + Tetrahydrofolate <=> Dihydrolipoylprotein + 5,10-Methylenetetrahydrofolate + Ammonia (R04125, EC 2.1.2.10). Catalysed by glycine cleavage system T protein (aminomethyltransferase): CCALI_00423.
3. Dihydrolipoylprotein <=> Lipoylprotein. Dihydrolipoylprotein + NAD+ <=> Lipoylprotein + NADH + H+ (R03815, EC 1.8.1.4). Catalysed by dihydrolipoyl dehydrogenase: CCALI_00365.
4. From the substrate of step 2: Glycine + Tetrahydrofolate <=> Ammonia + 5,10-Methylenetetrahydrofolate. Glycine + Tetrahydrofolate + NAD+ <=> 5,10-Methylenetetrahydrofolate + Ammonia + CO2 + NADH + H+ (R01221, EC 1.4.1.27). Catalysed by glycine cleavage system P protein (glycine dehydrogenase) subunit 1: CCALI_00425; glycine cleavage system P protein (glycine dehydrogenase) subunit 2: CCALI_00426; dihydrolipoyl dehydrogenase: CCALI_00365; glycine cleavage system T protein (aminomethyltransferase): CCALI_00423; glycine cleavage system H protein: CCALI_00424.

## Reaction sequence 23
1. 3-Methyl-2-oxobutanoic acid + Acetyl-CoA <=> alpha-Isopropylmalate. alpha-Isopropylmalate + CoA <=> Acetyl-CoA + 3-Methyl-2-oxobutanoic acid + H2O (R01213, EC 2.3.3.13). Catalysed by 2-isopropylmalate synthase: CCALI_01021, CCALI_02928.
2. alpha-Isopropylmalate => (2R,3S)-3-Isopropylmalate. alpha-Isopropylmalate <=> 2-Isopropylmaleate + H2O (R03968, EC 4.2.1.33). Catalysed by 3-isopropylmalate/(R)-2-methylmalate dehydratase large subunit: CCALI_02739; 3-isopropylmalate/(R)-2-methylmalate dehydratase small subunit: CCALI_02738. Then: (2R,3S)-3-Isopropylmalate <=> 2-Isopropylmaleate + H2O (R04001, EC 4.2.1.33). Catalysed by 3-isopropylmalate/(R)-2-methylmalate dehydratase large subunit: CCALI_02739; 3-isopropylmalate/(R)-2-methylmalate dehydratase small subunit: CCALI_02738.
3. (2R,3S)-3-Isopropylmalate <=> 4-Methyl-2-oxopentanoate. (2R,3S)-3-Isopropylmalate + NAD+ <=> (2S)-2-Isopropyl-3-oxosuccinate + NADH + H+ (R04426, EC 1.1.1.85). Catalysed by 3-isopropylmalate dehydrogenase: CCALI_01023. Then: 4-Methyl-2-oxopentanoate + CO2 <=> (2S)-2-Isopropyl-3-oxosuccinate (R01652). Non-enzymatic.

## Reaction sequence 24 (genes listed for only part of it)
1. Acetyl-CoA <=> Malonyl-CoA. ATP + Acetyl-CoA + HCO3- <=> ADP + Orthophosphate + Malonyl-CoA (R00742, EC 6.4.1.2). Catalysed by acetyl-CoA carboxylase, biotin carboxylase subunit: CCALI_02731; acetyl-CoA carboxylase carboxyl transferase subunit alpha: CCALI_01858; acetyl-CoA carboxylase carboxyl transferase subunit beta: CCALI_01859; acetyl-CoA carboxylase biotin carboxyl carrier protein: CCALI_00888, CCALI_02730.
2. Malonyl-CoA <=> Malonyl-[acyl-carrier protein]. Malonyl-CoA + Acyl-carrier protein <=> CoA + Malonyl-[acyl-carrier protein] (R01626, EC 2.3.1.39). Catalysed by [acyl-carrier-protein] S-malonyltransferase: CCALI_00239.
3. From the substrate of step 1: Acetyl-CoA <=> Acetyl-[acyl-carrier protein]. Reaction R01624. No gene is listed for this step.
4. Acetyl-[acyl-carrier protein] + Malonyl-[acyl-carrier protein] <=> Acetoacetyl-[acp]. Reaction R04355 (CCALI_00236), as in step 1 of reaction sequence 1.
- Alternative to steps 3-4: Acetyl-CoA + Malonyl-[acyl-carrier protein] <=> Acetoacetyl-[acp]. Acetyl-CoA + Malonyl-[acyl-carrier protein] <=> Acetoacetyl-[acp] + CoA + CO2 (R10707, EC 2.3.1.180). Catalysed by 3-oxoacyl-[acyl-carrier-protein] synthase III: CCALI_00240.

## Reaction sequence 25
1. D-Glucose 1-phosphate <=> dTDP-glucose. dTTP + D-Glucose 1-phosphate <=> Diphosphate + dTDP-glucose (R02328, EC 2.7.7.24). Catalysed by glucose-1-phosphate thymidylyltransferase: CCALI_00573.
2. dTDP-glucose <=> dTDP-4-oxo-6-deoxy-D-glucose. dTDP-glucose <=> dTDP-4-oxo-6-deoxy-D-glucose + H2O (R06513, EC 4.2.1.46). Catalysed by dTDP-glucose 4,6-dehydratase: CCALI_00181, CCALI_00824.
3. dTDP-4-oxo-6-deoxy-D-glucose <=> dTDP-4-dehydro-beta-L-rhamnose (R06514, EC 5.1.3.13). Catalysed by dTDP-4-dehydrorhamnose 3,5-epimerase: CCALI_00182.
4. dTDP-4-dehydro-beta-L-rhamnose <=> dTDP-L-rhamnose. dTDP-L-rhamnose + NADP+ <=> dTDP-4-dehydro-beta-L-rhamnose + NADPH + H+ (R02777, EC 1.1.1.133). Catalysed by dTDP-4-dehydrorhamnose reductase: CCALI_00178.

## Reaction sequence 26
1. Octanoyl-[acp] <=> [Lipoyl-carrier protein E2]-N6-octanoyl-L-lysine. Octanoyl-[acp] + Lipoyl-carrier protein E2 <=> [Lipoyl-carrier protein E2]-N6-octanoyl-L-lysine + Acyl-carrier protein (R12427, EC 2.3.1.181). Catalysed by lipoyl(octanoyl) transferase: CCALI_02460.
2. [Lipoyl-carrier protein E2]-N6-octanoyl-L-lysine <=> Enzyme N6-(dihydrolipoyl)lysine. [Lipoyl-carrier protein E2]-N6-octanoyl-L-lysine + [Fe-S] cluster scaffold protein carrying a [4Fe-4S]2+ cluster + 2 S-Adenosyl-L-methionine + 2 Reduced [2Fe-2S] ferredoxin + 8 H+ <=> Enzyme N6-(dihydrolipoyl)lysine + [Fe-S] cluster scaffold protein + 2 Hydrogen sulfide + 4 Fe2+ + 2 L-Methionine + 2 5'-Deoxyadenosine + 2 Oxidized [2Fe-2S] ferredoxin (R12423, EC 2.8.1.8). Catalysed by lipoyl synthase: CCALI_02780.
3. From the substrate of step 1: Octanoyl-[acp] <=> [Glycine cleavage system H]-N6-octanoyl-L-lysine. Octanoyl-[acp] + Glycine cleavage system H <=> [Glycine cleavage system H]-N6-octanoyl-L-lysine + Acyl-carrier protein (R12428, EC 2.3.1.181). Catalysed by lipoyl(octanoyl) transferase: CCALI_02460.
4. [Glycine cleavage system H]-N6-octanoyl-L-lysine <=> Dihydrolipoylprotein. [Glycine cleavage system H]-N6-octanoyl-L-lysine + [Fe-S] cluster scaffold protein carrying a [4Fe-4S]2+ cluster + 2 S-Adenosyl-L-methionine + 2 Reduced [2Fe-2S] ferredoxin + 8 H+ <=> Dihydrolipoylprotein + [Fe-S] cluster scaffold protein + 2 Hydrogen sulfide + 4 Fe2+ + 2 L-Methionine + 2 5'-Deoxyadenosine + 2 Oxidized [2Fe-2S] ferredoxin (R12424, EC 2.8.1.8). Catalysed by lipoyl synthase: CCALI_02780.

## Reaction sequence 27
1. D-Fructose 6-phosphate <=> D-Mannose 6-phosphate. D-Mannose 6-phosphate <=> D-Fructose 6-phosphate (R00772, EC 5.3.1.8). Catalysed by glucose/mannose-6-phosphate isomerase: CCALI_01352.
2. D-Mannose 6-phosphate <=> D-Mannose 1-phosphate (R01818, EC 5.4.2.8). Catalysed by phosphomannomutase: CCALI_02772; mannose-1-phosphate guanylyltransferase / phosphomannomutase: CCALI_01963.
3. D-Mannose 1-phosphate <=> GDP-mannose. GTP + D-Mannose 1-phosphate <=> Diphosphate + GDP-mannose (R00885, EC 2.7.7.13). Catalysed by mannose-1-phosphate guanylyltransferase: CCALI_01513; mannose-1-phosphate guanylyltransferase / phosphomannomutase: CCALI_01963.

## Reaction sequence 28
1. L-Serine <=> O-Acetyl-L-serine. L-Serine + Acetyl-CoA <=> O-Acetyl-L-serine + CoA (R00586, EC 2.3.1.30). Catalysed by serine O-acetyltransferase: CCALI_00768.
2. O-Acetyl-L-serine + Hydrogen sulfide <=> L-Cysteine. O-Acetyl-L-serine + Hydrogen sulfide <=> L-Cysteine + Acetate (R00897, EC 2.5.1.47). Catalysed by cysteine synthase: CCALI_00171.

## Reaction sequence 29
1. alpha-D-Galactose <=> alpha-D-Galactose 1-phosphate. ATP + alpha-D-Galactose <=> ADP + alpha-D-Galactose 1-phosphate (R01092, EC 2.7.1.6). Catalysed by galactokinase: CCALI_00732, CCALI_01780.
2. alpha-D-Galactose 1-phosphate <=> UDP-alpha-D-galactose. UDP-glucose + alpha-D-Galactose 1-phosphate <=> D-Glucose 1-phosphate + UDP-alpha-D-galactose (R00955, EC 2.7.7.12). Catalysed by UDPglucose--hexose-1-phosphate uridylyltransferase: CCALI_02065.

## Reaction sequence 30
1. Phosphoenolpyruvate + CO2 <=> Oxaloacetate. Orthophosphate + Oxaloacetate <=> H2O + Phosphoenolpyruvate + CO2 (R00345, EC 4.1.1.31). Catalysed by phosphoenolpyruvate carboxylase: CCALI_01823.
2. Oxaloacetate <=> (S)-Malate. (S)-Malate + NAD+ <=> Oxaloacetate + NADH + H+ (R00342, EC 1.1.1.37). Catalysed by malate dehydrogenase: CCALI_00260.

## Reaction sequence 31
1. L-Proline <=> (S)-1-Pyrroline-5-carboxylate. L-Proline + Quinone <=> (S)-1-Pyrroline-5-carboxylate + Hydroquinone (R01253, EC 1.5.5.2). Catalysed by proline dehydrogenase: CCALI_00367.
2. (S)-1-Pyrroline-5-carboxylate <=> L-Glutamate 5-semialdehyde. L-Glutamate 5-semialdehyde <=> (S)-1-Pyrroline-5-carboxylate + H2O (R03314). Non-enzymatic.
3. L-Glutamate 5-semialdehyde <=> L-Glutamate. L-Glutamate 5-semialdehyde + NADP+ + H2O <=> L-Glutamate + NADPH + H+ (R13148, EC 1.2.1.88). Catalysed by 1-pyrroline-5-carboxylate dehydrogenase: CCALI_00130.

## Reaction sequence 32
1. GDP-mannose <=> GDP-4-dehydro-6-deoxy-D-mannose. GDP-mannose <=> GDP-4-dehydro-6-deoxy-D-mannose + H2O (R00888, EC 4.2.1.47). Catalysed by GDPmannose 4,6-dehydratase: CCALI_02421.
2. GDP-4-dehydro-6-deoxy-D-mannose <=> GDP-L-fucose. GDP-L-fucose + NADP+ <=> GDP-4-dehydro-6-deoxy-D-mannose + NADPH + H+ (R05692, EC 1.1.1.271). Catalysed by GDP-L-fucose synthase: CCALI_02128.

## Reaction sequence 33
1. Acetyl-CoA + Oxaloacetate <=> Citrate. Reaction R00351 (CCALI_01498, CCALI_01310), as in step 1 of reaction sequence 16.
2. Citrate <=> Isocitrate. Reaction R01325 (CCALI_02547), as in step 2 of reaction sequence 16. Then: Reaction R01900 (CCALI_02547), as in step 2 of reaction sequence 16. Alternatively: Reaction R01324 (CCALI_02547), as in step 2 of reaction sequence 16.
3. Isocitrate <=> 2-Oxoglutarate. Reaction R00709 (CCALI_00259, CCALI_00772), as in step 3 of reaction sequence 16.
4. 2-Oxoglutarate + Enzyme N6-(lipoyl)lysine => [Dihydrolipoyllysine-residue succinyltransferase] S-succinyldihydrolipoyllysine. 2-Oxoglutarate + Thiamin diphosphate <=> 3-Carboxy-1-hydroxypropyl-ThPP + CO2 (R00621, EC 1.2.4.2). Catalysed by 2-oxoglutarate dehydrogenase E1 component: CCALI_01643. Then: 3-Carboxy-1-hydroxypropyl-ThPP + Enzyme N6-(lipoyl)lysine <=> [Dihydrolipoyllysine-residue succinyltransferase] S-succinyldihydrolipoyllysine + Thiamin diphosphate (R03316, EC 1.2.4.2). Catalysed by 2-oxoglutarate dehydrogenase E1 component: CCALI_01643. Alternatively: 2-Oxoglutarate + Enzyme N6-(lipoyl)lysine <=> [Dihydrolipoyllysine-residue succinyltransferase] S-succinyldihydrolipoyllysine + CO2 (R01700, EC 1.2.4.2). Catalysed by 2-oxoglutarate dehydrogenase E1 component: CCALI_01643.
5. [Dihydrolipoyllysine-residue succinyltransferase] S-succinyldihydrolipoyllysine => Succinyl-CoA + Enzyme N6-(dihydrolipoyl)lysine. Succinyl-CoA + Enzyme N6-(dihydrolipoyl)lysine <=> CoA + [Dihydrolipoyllysine-residue succinyltransferase] S-succinyldihydrolipoyllysine (R02570, EC 2.3.1.61). Catalysed by 2-oxoglutarate dehydrogenase E2 component (dihydrolipoamide succinyltransferase): CCALI_01642.
6. Enzyme N6-(dihydrolipoyl)lysine <=> Enzyme N6-(lipoyl)lysine. Enzyme N6-(dihydrolipoyl)lysine + NAD+ <=> Enzyme N6-(lipoyl)lysine + NADH + H+ (R07618, EC 1.8.1.4). Catalysed by dihydrolipoyl dehydrogenase: CCALI_00365.
7. Succinyl-CoA <=> Succinate. ATP + Succinate + CoA <=> ADP + Orthophosphate + Succinyl-CoA (R00405, EC 6.2.1.5). Catalysed by succinyl-CoA synthetase alpha subunit: CCALI_02842; succinyl-CoA synthetase beta subunit: CCALI_00651.
8. Succinate <=> Fumarate. Quinone + Succinate <=> Hydroquinone + Fumarate (R02164, EC 1.3.5.1). Catalysed by succinate dehydrogenase flavoprotein subunit: CCALI_00474; succinate dehydrogenase iron-sulfur subunit: CCALI_00475.
9. Fumarate <=> (S)-Malate. (S)-Malate <=> Fumarate + H2O (R01082, EC 4.2.1.2). Catalysed by fumarate hydratase, class I: CCALI_01309.
10. (S)-Malate <=> Oxaloacetate. Reaction R00342 (CCALI_00260), as in step 2 of reaction sequence 30.

## Reaction sequence 34 (genes listed for only part of it)
1. GTP <=> Formamidopyrimidine nucleoside triphosphate. Reaction R00428 (CCALI_00090), as in step 1 of reaction sequence 8.
2. Formamidopyrimidine nucleoside triphosphate <=> 2,5-Diaminopyrimidine nucleoside triphosphate. Reaction R05046 (CCALI_00090), as in step 2 of reaction sequence 8.
3. 2,5-Diaminopyrimidine nucleoside triphosphate <=> 2,5-Diamino-6-(5'-triphosphoryl-3',4'-trihydroxy-2'-oxopentyl)-amino-4-oxopyrimidine. Reaction R05048 (CCALI_00090), as in step 3 of reaction sequence 8.
4. 2,5-Diamino-6-(5'-triphosphoryl-3',4'-trihydroxy-2'-oxopentyl)-amino-4-oxopyrimidine <=> 7,8-Dihydroneopterin 3'-triphosphate. Reaction R04639 (CCALI_00090), as in step 4 of reaction sequence 8.
5. 7,8-Dihydroneopterin 3'-triphosphate <=> Dihydroneopterin phosphate. Reaction R04638. No gene is listed for this step.
6. Dihydroneopterin phosphate <=> 7,8-Dihydroneopterin. Reaction R04621. No gene is listed for this step.
7. 7,8-Dihydroneopterin <=> 6-(Hydroxymethyl)-7,8-dihydropterin. 7,8-Dihydroneopterin <=> Glycolaldehyde + 6-(Hydroxymethyl)-7,8-dihydropterin (R03504, EC 4.1.2.25). Catalysed by 7,8-dihydroneopterin aldolase/epimerase/oxygenase: CCALI_01931.
8. 6-(Hydroxymethyl)-7,8-dihydropterin <=> 6-Hydroxymethyl-7,8-dihydropterin diphosphate. ATP + 6-(Hydroxymethyl)-7,8-dihydropterin <=> AMP + 6-Hydroxymethyl-7,8-dihydropterin diphosphate (R03503, EC 2.7.6.3). Catalysed by 2-amino-4-hydroxy-6-hydroxymethyldihydropteridine diphosphokinase: CCALI_02815.
9. From the product of step 7: 6-(Hydroxymethyl)-7,8-dihydropterin <=> Dihydropteroate. 6-(Hydroxymethyl)-7,8-dihydropterin + 4-Aminobenzoate <=> Dihydropteroate + H2O (R03066, EC 2.5.1.15). Catalysed by dihydropteroate synthase: CCALI_02063.
10. From the product of step 8: 6-Hydroxymethyl-7,8-dihydropterin diphosphate <=> Dihydropteroate. 6-Hydroxymethyl-7,8-dihydropterin diphosphate + 4-Aminobenzoate <=> Diphosphate + Dihydropteroate (R03067, EC 2.5.1.15). Catalysed by dihydropteroate synthase: CCALI_02063.
11. Dihydropteroate <=> Dihydrofolate. ATP + Dihydropteroate + L-Glutamate <=> ADP + Orthophosphate + Dihydrofolate (R02237, EC 6.3.2.12, 6.3.2.17). Catalysed by dihydrofolate synthase / folylpolyglutamate synthase: CCALI_02639.
12. Dihydrofolate <=> Tetrahydrofolate. Reaction R00936 or R00939. No gene is listed for this step.

## Reaction sequence 35 (genes listed for only part of it)
1. 5-Phospho-alpha-D-ribose 1-diphosphate <=> 1-(5-Phospho-D-ribosyl)-ATP. 1-(5-Phospho-D-ribosyl)-ATP + Diphosphate <=> ATP + 5-Phospho-alpha-D-ribose 1-diphosphate (R01071, EC 2.4.2.17). Catalysed by ATP phosphoribosyltransferase: CCALI_02291.
2. 1-(5-Phospho-D-ribosyl)-ATP <=> Phosphoribosyl-AMP. Reaction R04035. No gene is listed for this step.
3. Phosphoribosyl-AMP <=> 5-(5-Phospho-D-ribosylaminoformimino)-1-(5-phosphoribosyl)-imidazole-4-carboxamide. Phosphoribosyl-AMP + H2O <=> 5-(5-Phospho-D-ribosylaminoformimino)-1-(5-phosphoribosyl)-imidazole-4-carboxamide (R04037, EC 3.5.4.19). Catalysed by phosphoribosyl-AMP cyclohydrolase: CCALI_01623.
4. 5-(5-Phospho-D-ribosylaminoformimino)-1-(5-phosphoribosyl)-imidazole-4-carboxamide <=> N-(5'-Phospho-D-1'-ribulosylformimino)-5-amino-1-(5''-phospho-D-ribosyl)-4-imidazolecarboxamide (R04640, EC 5.3.1.16). Catalysed by phosphoribosylformimino-5-aminoimidazole carboxamide ribotide isomerase: CCALI_02190.
5. N-(5'-Phospho-D-1'-ribulosylformimino)-5-amino-1-(5''-phospho-D-ribosyl)-4-imidazolecarboxamide <=> D-erythro-1-(Imidazol-4-yl)glycerol 3-phosphate. N-(5'-Phospho-D-1'-ribulosylformimino)-5-amino-1-(5''-phospho-D-ribosyl)-4-imidazolecarboxamide + L-Glutamine <=> D-erythro-1-(Imidazol-4-yl)glycerol 3-phosphate + 1-(5'-Phosphoribosyl)-5-amino-4-imidazolecarboxamide + L-Glutamate (R04558, EC 4.3.2.10). Catalysed by imidazole glycerol-phosphate synthase subunit HisF: CCALI_01624; imidazole glycerol-phosphate synthase subunit HisH: CCALI_02189.
6. D-erythro-1-(Imidazol-4-yl)glycerol 3-phosphate <=> 3-(Imidazol-4-yl)-2-oxopropyl phosphate. D-erythro-1-(Imidazol-4-yl)glycerol 3-phosphate <=> 3-(Imidazol-4-yl)-2-oxopropyl phosphate + H2O (R03457, EC 4.2.1.19). Catalysed by imidazoleglycerol-phosphate dehydratase: CCALI_02429.
7. 3-(Imidazol-4-yl)-2-oxopropyl phosphate <=> L-Histidinol phosphate. L-Histidinol phosphate + 2-Oxoglutarate <=> 3-(Imidazol-4-yl)-2-oxopropyl phosphate + L-Glutamate (R03243, EC 2.6.1.9). Catalysed by histidinol-phosphate aminotransferase: CCALI_02390.
8. L-Histidinol phosphate <=> L-Histidinol. L-Histidinol phosphate + H2O <=> L-Histidinol + Orthophosphate (R03013, EC 3.1.3.15). Catalysed by histidinol-phosphatase (PHP family): CCALI_02006, CCALI_02179.
9. L-Histidinol <=> L-Histidinal. L-Histidinol + NAD+ <=> L-Histidinal + NADH + H+ (R03012, EC 1.1.1.23). Catalysed by histidinol dehydrogenase: CCALI_02428.
10. L-Histidinal <=> L-Histidine. L-Histidinal + H2O + NAD+ <=> L-Histidine + NADH + H+ (R01163, EC 1.1.1.23). Catalysed by histidinol dehydrogenase: CCALI_02428.

## Reaction sequence 36
1. L-Aspartate <=> 4-Phospho-L-aspartate. Reaction R00480 (CCALI_00510), as in step 1 of reaction sequence 6.

Name of this pathway: Metabolic pathways - Chthonomonas calidirosea
KEGG pathway ccz01100
